Inorganic Ion Transport and Metabolism in an organism or community that the file does not name
Subsystem of bin48.mdl (vicru93/Community-scale-metabolic-modelling-in-AD), a genome-scale metabolic model of an organism or community that the file does not name. It holds 4 reactions and 1 gene.
The model file names no subsystems; reactions are grouped by the subsystem or pathway that their identifiers have in BiGG, VMH, KEGG or MetaCyc, so a group may be only a fragment of its pathway.

reaction | equation | compartment | EC | gene rule | PMID
Cadmium-translocating P-type ATPase | H2O [cytosol] + ATP [cytosol] + Cd2+ [cytosol] -> ADP [cytosol] + Phosphate [cytosol] + H+ [cytosol] + Cd2+ [extracellular space] | several | 3.6.3.3, 3.6.3.46 | bin48.fa_assembly.RAST.CDS.151 | -
Mercury (Hg+2) ABC transporter (periplasm) | H2O [cytosol] + ATP [cytosol] + Hg2+ [cytosol] -> ADP [cytosol] + Phosphate [cytosol] + H+ [cytosol] + Hg2+ [extracellular space] | several | - | bin48.fa_assembly.RAST.CDS.151 | -
enterobactin Fe(III) binding (spontaneous) | Enterobactin + fe3 <-> Fe-enterochlin | extracellular space | - | - | -
Chloride/proton antiport | H+ [cytosol] + 2 Cl- [extracellular space] -> H+ [extracellular space] + 2 Cl- [cytosol] | several | - | - | -